Transport, periplasmatic in Escherichia coli 3431 (part 6 of 6)
Subsystem of AGORA2 Escherichia coli 3431, a genome-scale metabolic model of Escherichia coli 3431, version 2.01. It holds 1137 reactions.

reaction | equation | compartment | EC | gene rule | PMID
D-serine diffusion extracellular to periplasm | D-serine [extracellular space] <-> D-serine [periplasm] | several | - | - | -
d_Serine transport via proton symport, periplasmatic | H+ [periplasm] + D-serine [periplasm] <-> H+ [cytosol] + D-serine [cytosol] | several | - | - | -
L-serine diffusion extracellular to periplasm | L-serine [extracellular space] <-> L-serine [periplasm] | several | - | - | -
Major Facilitator (Mfs) Tcdb:2.A.18.8.1, periplasmatic | H+ [periplasm] + L-serine [periplasm] -> H+ [cytosol] + L-serine [cytosol] | several | - | - | -
Major Facilitator (Mfs) Tcdb:2.A.1.44.1, periplasmatic | L-serine [periplasm] <-> L-serine [cytosol] | several | - | - | -
Nw 1689 Acyl Glucuronide diffusion extracellular to periplasm | Nw 1689 Acyl Glucuronide [extracellular space] <-> Nw 1689 Acyl Glucuronide [periplasm] | several | - | - | -
Glucuronate transport in via proton symport Nw 1689 Acyl Glucuronide, periplasmatic | H+ [periplasm] + Nw 1689 Acyl Glucuronide [periplasm] -> H+ [cytosol] + Nw 1689 Acyl Glucuronide [cytosol] | several | - | - | -
beta-glucuronidase reaction product export Nw 1689 (N-Dealkylated Safinamide), periplasmatic | Nw 1689 (N-Dealkylated Safinamide) [cytosol] -> Nw 1689 (N-Dealkylated Safinamide) [periplasm] | several | - | - | -
Nw 1689 (N-Dealkylated Safinamide) diffusion extracellular to periplasm | Nw 1689 (N-Dealkylated Safinamide) [extracellular space] <-> Nw 1689 (N-Dealkylated Safinamide) [periplasm] | several | - | - | -
Sulfathiazole Glucuronide diffusion extracellular to periplasm | Sulfathiazole Glucuronide [extracellular space] <-> Sulfathiazole Glucuronide [periplasm] | several | - | - | -
Glucuronate transport in via proton symport Sulfathiazole Glucuronide, periplasmatic | H+ [periplasm] + Sulfathiazole Glucuronide [periplasm] -> H+ [cytosol] + Sulfathiazole Glucuronide [cytosol] | several | - | - | -
beta-glucuronidase reaction product export Sulfathiazole, periplasmatic | Sulfathiazole [cytosol] -> Sulfathiazole [periplasm] | several | - | - | -
Sulfathiazole diffusion extracellular to periplasm | Sulfathiazole [extracellular space] <-> Sulfathiazole [periplasm] | several | - | - | -
Siroheme diffusion extracellular to periplasm | Siroheme [extracellular space] <-> Siroheme [periplasm] | several | - | - | -
Siroheme transport via ABC system, periplasmatic | ATP [cytosol] + H2O [cytosol] + Siroheme [periplasm] -> ADP [cytosol] + H+ [cytosol] + phosphate [cytosol] + Siroheme [cytosol] | several | - | - | -
simvastatin-acyl-glucuronide diffusion extracellular to periplasm | simvastatin-acyl-glucuronide [extracellular space] <-> simvastatin-acyl-glucuronide [periplasm] | several | - | - | -
Glucuronate transport in via proton symport simvastatin-acyl-glucuronide, periplasmatic | H+ [periplasm] + simvastatin-acyl-glucuronide [periplasm] -> H+ [cytosol] + simvastatin-acyl-glucuronide [cytosol] | several | - | - | -
2-Sulfamoylacetylphenol Glucuronide diffusion extracellular to periplasm | 2-Sulfamoylacetylphenol Glucuronide [extracellular space] <-> 2-Sulfamoylacetylphenol Glucuronide [periplasm] | several | - | - | -
Glucuronate transport in via proton symport 2-Sulfamoylacetylphenol Glucuronide, periplasmatic | H+ [periplasm] + 2-Sulfamoylacetylphenol Glucuronide [periplasm] -> H+ [cytosol] + 2-Sulfamoylacetylphenol Glucuronide [cytosol] | several | - | - | -
beta-glucuronidase reaction product export 2-Sulfamoylacetylphenol, periplasmatic | 2-Sulfamoylacetylphenol [cytosol] -> 2-Sulfamoylacetylphenol [periplasm] | several | - | - | -
2-Sulfamoylacetylphenol diffusion extracellular to periplasm | 2-Sulfamoylacetylphenol [extracellular space] <-> 2-Sulfamoylacetylphenol [periplasm] | several | - | - | -
beta-glucuronidase reaction product export simvastatin dihydroxy acid form, periplasmatic | simvastatin dihydroxy acid form [cytosol] -> simvastatin dihydroxy acid form [periplasm] | several | - | - | -
simvastatin dihydroxy acid form diffusion extracellular to periplasm | simvastatin dihydroxy acid form [extracellular space] <-> simvastatin dihydroxy acid form [periplasm] | several | - | - | -
SN38 glucuronide diffusion extracellular to periplasm | SN38 glucuronide [extracellular space] <-> SN38 glucuronide [periplasm] | several | - | - | -
Glucuronate transport in via proton symport SN38 glucuronide, periplasmatic | H+ [periplasm] + SN38 glucuronide [periplasm] -> H+ [cytosol] + SN38 glucuronide [cytosol] | several | - | - | -
beta-glucuronidase reaction product export SN-38 (active metabolite of irinotecan), periplasmatic | SN-38 [cytosol] -> SN-38 [periplasm] | several | - | - | -
SN-38 diffusion extracellular to periplasm | SN-38 [extracellular space] <-> SN-38 [periplasm] | several | - | - | -
sulfate diffusion extracellular to periplasm | sulfate [extracellular space] <-> sulfate [periplasm] | several | - | - | -
sulfate transport in via proton symport, periplasmatic | H+ [periplasm] + sulfate [periplasm] <-> H+ [cytosol] + sulfate [cytosol] | several | - | - | -
sulfate transport via ABC system, periplasmatic | ATP [cytosol] + H2O [cytosol] + sulfate [periplasm] -> ADP [cytosol] + H+ [cytosol] + phosphate [cytosol] + sulfate [cytosol] | several | 3.6.3.25 | - | -
Spermidine diffusion extracellular to periplasm | Spermidine [extracellular space] <-> Spermidine [periplasm] | several | - | - | -
spermidine transport via ABC system, periplasmatic | ATP [cytosol] + H2O [cytosol] + Spermidine [periplasm] -> ADP [cytosol] + H+ [cytosol] + phosphate [cytosol] + Spermidine [cytosol] | several | 3.6.3.31 | - | -
Sulfinpyrazone Glucuronide diffusion extracellular to periplasm | Sulfinpyrazone Glucuronide [extracellular space] <-> Sulfinpyrazone Glucuronide [periplasm] | several | - | - | -
Glucuronate transport in via proton symport Sulfinpyrazone Glucuronide, periplasmatic | H+ [periplasm] + Sulfinpyrazone Glucuronide [periplasm] -> H+ [cytosol] + Sulfinpyrazone Glucuronide [cytosol] | several | - | - | -
Sulfinpyrazone Sulfone Glucuronide diffusion extracellular to periplasm | Sulfinpyrazone Sulfone Glucuronide [extracellular space] <-> Sulfinpyrazone Sulfone Glucuronide [periplasm] | several | - | - | -
Glucuronate transport in via proton symport Sulfinpyrazone Sulfone Glucuronide, periplasmatic | H+ [periplasm] + Sulfinpyrazone Sulfone Glucuronide [periplasm] -> H+ [cytosol] + Sulfinpyrazone Sulfone Glucuronide [cytosol] | several | - | - | -
beta-glucuronidase reaction product export Sulfinpyrazone Sulfone, periplasmatic | Sulfinpyrazone Sulfone [cytosol] -> Sulfinpyrazone Sulfone [periplasm] | several | - | - | -
Sulfinpyrazone Sulfone diffusion extracellular to periplasm | Sulfinpyrazone Sulfone [extracellular space] <-> Sulfinpyrazone Sulfone [periplasm] | several | - | - | -
beta-glucuronidase reaction product export Sulfinpyrazone, periplasmatic | Sulfinpyrazone [cytosol] -> Sulfinpyrazone [periplasm] | several | - | - | -
Sulfinpyrazone diffusion extracellular to periplasm | Sulfinpyrazone [extracellular space] <-> Sulfinpyrazone [periplasm] | several | - | - | -
Sitagliptin M3 (Ether Glucuronide Conjugate Of A Hydroxylated Derivative) diffusion extracellular to periplasm | Sitagliptin M3 (Ether Glucuronide Conjugate Of A Hydroxylated Derivative) [extracellular space] <-> Sitagliptin M3 (Ether Glucuronide Conjugate Of A Hydroxylated Derivative) [periplasm] | several | - | - | -
Glucuronate transport in via proton symport Sitagliptin M3 (Ether Glucuronide Conjugate Of A Hydroxylated Derivative), periplasm... <Preview truncated at 128 characters> | H+ [periplasm] + Sitagliptin M3 (Ether Glucuronide Conjugate Of A Hydroxylated Derivative) [periplasm] -> H+ [cytosol] + Sitagliptin M3 (Ether Glucuronide Conjugate Of A Hydroxylated Derivative) [cytosol] | several | - | - | -
Sitagliptin M4 (N-Carbomyl Glucuronide Conjugate) diffusion extracellular to periplasm | Sitagliptin M4 (N-Carbomyl Glucuronide Conjugate) [extracellular space] <-> Sitagliptin M4 (N-Carbomyl Glucuronide Conjugate) [periplasm] | several | - | - | -
Glucuronate transport in via proton symport Sitagliptin M4 (N-Carbomyl Glucuronide Conjugate), periplasmatic | H+ [periplasm] + Sitagliptin M4 (N-Carbomyl Glucuronide Conjugate) [periplasm] -> H+ [cytosol] + Sitagliptin M4 (N-Carbomyl Glucuronide Conjugate) [cytosol] | several | - | - | -
beta-glucuronidase reaction product export Sitagliptin, periplasmatic | Sitagliptin [cytosol] -> Sitagliptin [periplasm] | several | - | - | -
Sitagliptin diffusion extracellular to periplasm | Sitagliptin [extracellular space] <-> Sitagliptin [periplasm] | several | - | - | -
Stachyose diffusion extracellular to periplasm | Stachyose [extracellular space] <-> Stachyose [periplasm] | several | - | - | -
stachyose transport via ABC system (import), periplasmatic | ATP [cytosol] + H2O [cytosol] + Stachyose [periplasm] -> ADP [cytosol] + H+ [cytosol] + phosphate [cytosol] + Stachyose [cytosol] | several | - | - | -
Sucrose diffusion extracellular to periplasm | Sucrose [extracellular space] <-> Sucrose [periplasm] | several | - | - | -
sucrose transport via PEP:Pyr PTS, periplasmatic | Phosphoenolpyruvate [cytosol] + Sucrose [periplasm] -> Pyruvate [cytosol] + Sucrose 6-phosphate [cytosol] | several | - | - | -
sulfoacetate diffusion extracellular to periplasm | sulfoacetate [extracellular space] <-> sulfoacetate [periplasm] | several | - | - | -
sulfoacetate transport via ABC system, periplasmatic | ATP [cytosol] + H2O [cytosol] + sulfoacetate [periplasm] -> ADP [cytosol] + H+ [cytosol] + phosphate [cytosol] + sulfoacetate [cytosol] | several | - | - | -
S-4-Hydroxywarfarin Glucuronate diffusion extracellular to periplasm | S-4-Hydroxywarfarin Glucuronate [extracellular space] <-> S-4-Hydroxywarfarin Glucuronate [periplasm] | several | - | - | -
Glucuronate transport in via proton symport S-4-Hydroxywarfarin Glucuronate, periplasmatic | S-4-Hydroxywarfarin Glucuronate [periplasm] + H+ [periplasm] -> S-4-Hydroxywarfarin Glucuronate [cytosol] + H+ [cytosol] | several | - | - | -
beta-glucuronidase reaction product export S-4-Hydroxywarfarin, periplasmatic | S-4-Hydroxywarfarin [cytosol] -> S-4-Hydroxywarfarin [periplasm] | several | - | - | -
S-4-Hydroxywarfarin diffusion extracellular to periplasm | S-4-Hydroxywarfarin [extracellular space] <-> S-4-Hydroxywarfarin [periplasm] | several | - | - | -
S-6-Hydroxywarfarin Glucuronate diffusion extracellular to periplasm | S-6-Hydroxywarfarin Glucuronate [extracellular space] <-> S-6-Hydroxywarfarin Glucuronate [periplasm] | several | - | - | -
Glucuronate transport in via proton symport S-6-Hydroxywarfarin Glucuronate, periplasmatic | S-6-Hydroxywarfarin Glucuronate [periplasm] + H+ [periplasm] -> S-6-Hydroxywarfarin Glucuronate [cytosol] + H+ [cytosol] | several | - | - | -
beta-glucuronidase reaction product export S-6-Hydroxywarfarin, periplasmatic | S-6-Hydroxywarfarin [cytosol] -> S-6-Hydroxywarfarin [periplasm] | several | - | - | -
S-6-Hydroxywarfarin diffusion extracellular to periplasm | S-6-Hydroxywarfarin [extracellular space] <-> S-6-Hydroxywarfarin [periplasm] | several | - | - | -
D-Tagaturonate diffusion extracellular to periplasm | D-Tagaturonate [extracellular space] <-> D-Tagaturonate [periplasm] | several | - | - | -
D-Tagaturonate transport via ABC system, periplasmatic | ATP [cytosol] + H2O [cytosol] + D-Tagaturonate [periplasm] -> ADP [cytosol] + H+ [cytosol] + phosphate [cytosol] + D-Tagaturonate [cytosol] | several | - | - | -
N-(2-Methyl-3-Chlorophenyl)-Anthranilic Acid diffusion extracellular to periplasm | N-(2-Methyl-3-Chlorophenyl)-Anthranilic Acid [extracellular space] <-> N-(2-Methyl-3-Chlorophenyl)-Anthranilic Acid [periplasm] | several | - | - | -
Glucuronate transport in via proton symport N-(2-Methyl-3-Chlorophenyl)-Anthranilic Acid, periplasmatic | H+ [periplasm] + N-(2-Methyl-3-Chlorophenyl)-Anthranilic Acid [periplasm] -> H+ [cytosol] + N-(2-Methyl-3-Chlorophenyl)-Anthranilic Acid [cytosol] | several | - | - | -
Taurine diffusion extracellular to periplasm | Taurine [extracellular space] <-> Taurine [periplasm] | several | - | - | -
taurine transport via ABC system, periplasmatic | ATP [cytosol] + H2O [cytosol] + Taurine [periplasm] -> ADP [cytosol] + H+ [cytosol] + phosphate [cytosol] + Taurine [cytosol] | several | 3.6.3.36 | - | -
Taurocholate diffusion extracellular to periplasm | taurocholate [extracellular space] <-> taurocholate [periplasm] | several | - | - | -
taurochenodeoxycholate diffusion extracellular to periplasm | taurochenodeoxycholate [extracellular space] <-> taurochenodeoxycholate [periplasm] | several | - | - | -
Taurodeoxycholic acid diffusion extracellular to periplasm | Taurodeoxycholic acid [extracellular space] <-> Taurodeoxycholic acid [periplasm] | several | - | - | -
Troglitazone Glucuronide diffusion extracellular to periplasm | Troglitazone Glucuronide [extracellular space] <-> Troglitazone Glucuronide [periplasm] | several | - | - | -
Glucuronate transport in via proton symport Troglitazone Glucuronide, periplasmatic | H+ [periplasm] + Troglitazone Glucuronide [periplasm] -> H+ [cytosol] + Troglitazone Glucuronide [cytosol] | several | - | - | -
beta-glucuronidase reaction product export Troglitazone, periplasmatic | Troglitazone [cytosol] -> Troglitazone [periplasm] | several | - | - | -
Troglitazone diffusion extracellular to periplasm | Troglitazone [extracellular space] <-> Troglitazone [periplasm] | several | - | - | -
Tetrahydrofolate secretion, periplasmatic | 5,6,7,8-Tetrahydrofolate [cytosol] -> 5,6,7,8-Tetrahydrofolate [periplasm] | several | - | - | -
5,6,7,8-Tetrahydrofolate diffusion extracellular to periplasm | 5,6,7,8-Tetrahydrofolate [extracellular space] <-> 5,6,7,8-Tetrahydrofolate [periplasm] | several | - | - | -
Thiamin diffusion extracellular to periplasm | Thiamin [extracellular space] <-> Thiamin [periplasm] | several | - | - | -
thiamine transport via ABC system, periplasmatic | ATP [cytosol] + H2O [cytosol] + Thiamin [periplasm] -> ADP [cytosol] + H+ [cytosol] + phosphate [cytosol] + Thiamin [cytosol] | several | - | - | -
Thiamine export via diffusion, periplasmatic | Thiamin [cytosol] -> Thiamin [periplasm] | several | - | - | -
L-threonine diffusion extracellular to periplasm | L-threonine [extracellular space] <-> L-threonine [periplasm] | several | - | - | -
L-threonine reversible transport via proton symport, periplasmatic | H+ [periplasm] + L-threonine [periplasm] <-> H+ [cytosol] + L-threonine [cytosol] | several | - | - | -
beta-glucuronidase reaction product export thiomethyl-sulphoxide-conjugate-acetaminophen, periplasmatic | thiomethyl-sulphoxide-conjugate-acetaminophen [cytosol] -> thiomethyl-sulphoxide-conjugate-acetaminophen [periplasm] | several | - | - | -
thiomethyl-sulphoxide-conjugate-acetaminophen diffusion extracellular to periplasm | thiomethyl-sulphoxide-conjugate-acetaminophen [extracellular space] <-> thiomethyl-sulphoxide-conjugate-acetaminophen [periplasm] | several | - | - | -
Thymidine diffusion extracellular to periplasm | Thymidine [extracellular space] <-> Thymidine [periplasm] | several | - | - | -
Thymidine Transport in via Proton Symport Reversible, periplasmatic | H+ [periplasm] + Thymidine [periplasm] <-> H+ [cytosol] + Thymidine [cytosol] | several | - | - | -
Thymidine Transport in via Sodium Symport, periplasmatic | Sodium [periplasm] + Thymidine [periplasm] -> Sodium [cytosol] + Thymidine [cytosol] | several | - | - | -
beta-glucuronidase reaction product export Tolfenamic Acid 1A, periplasmatic | Tolfenamic Acid 1A [cytosol] -> Tolfenamic Acid 1A [periplasm] | several | - | - | -
Tolfenamic Acid 1A diffusion extracellular to periplasm | Tolfenamic Acid 1A [extracellular space] <-> Tolfenamic Acid 1A [periplasm] | several | - | - | -
beta-glucuronidase reaction product export Tolfenamic Acid 1B, periplasmatic | Tolfenamic Acid 1B [cytosol] -> Tolfenamic Acid 1B [periplasm] | several | - | - | -
Tolfenamic Acid 1B diffusion extracellular to periplasm | Tolfenamic Acid 1B [extracellular space] <-> Tolfenamic Acid 1B [periplasm] | several | - | - | -
beta-glucuronidase reaction product export Tolfenamic Acid 1X, periplasmatic | Tolfenamic Acid 1X [cytosol] -> Tolfenamic Acid 1X [periplasm] | several | - | - | -
Tolfenamic Acid 1X diffusion extracellular to periplasm | Tolfenamic Acid 1X [extracellular space] <-> Tolfenamic Acid 1X [periplasm] | several | - | - | -
beta-glucuronidase reaction product export Tolfenamic Acid 2A, periplasmatic | Tolfenamic Acid 2A [cytosol] -> Tolfenamic Acid 2A [periplasm] | several | - | - | -
Tolfenamic Acid 2A diffusion extracellular to periplasm | Tolfenamic Acid 2A [extracellular space] <-> Tolfenamic Acid 2A [periplasm] | several | - | - | -
beta-glucuronidase reaction product export Tolfenamic Acid 2, periplasmatic | Tolfenamic Acid 2 [cytosol] -> Tolfenamic Acid 2 [periplasm] | several | - | - | -
Tolfenamic Acid 2 diffusion extracellular to periplasm | Tolfenamic Acid 2 [extracellular space] <-> Tolfenamic Acid 2 [periplasm] | several | - | - | -
beta-glucuronidase reaction product export Tolfenamic Acid 3, periplasmatic | Tolfenamic Acid 3 [cytosol] -> Tolfenamic Acid 3 [periplasm] | several | - | - | -
Tolfenamic Acid 3 diffusion extracellular to periplasm | Tolfenamic Acid 3 [extracellular space] <-> Tolfenamic Acid 3 [periplasm] | several | - | - | -
beta-glucuronidase reaction product export Tolfenamic Acid 4, periplasmatic | Tolfenamic Acid 4 [cytosol] -> Tolfenamic Acid 4 [periplasm] | several | - | - | -
Tolfenamic Acid 4 diffusion extracellular to periplasm | Tolfenamic Acid 4 [extracellular space] <-> Tolfenamic Acid 4 [periplasm] | several | - | - | -
N-(2-Hydroxymethyl-3-Chlorophenyl)-Anthranilic Acid  diffusion extracellular to periplasm | N-(2-Hydroxymethyl-3-Chlorophenyl)-Anthranilic Acid [extracellular space] <-> N-(2-Hydroxymethyl-3-Chlorophenyl)-Anthranilic Acid [periplasm] | several | - | - | -
Glucuronate transport in via proton symport N-(2-Hydroxymethyl-3-Chlorophenyl)-Anthranilic Acid, periplasmatic | H+ [periplasm] + N-(2-Hydroxymethyl-3-Chlorophenyl)-Anthranilic Acid [periplasm] -> H+ [cytosol] + N-(2-Hydroxymethyl-3-Chlorophenyl)-Anthranilic Acid [cytosol] | several | - | - | -
N-(2-Hydroxymethyl-3-Chloro-4-Hydroxyphenyl)-Anthranilic Acid  diffusion extracellular to periplasm | N-(2-Hydroxymethyl-3-Chloro-4-Hydroxyphenyl)-Anthranilic Acid [extracellular space] <-> N-(2-Hydroxymethyl-3-Chloro-4-Hydroxyphenyl)-Anthranilic Acid [periplasm] | several | - | - | -
Glucuronate transport in via proton symport N-(2-Hydroxymethyl-3-Chloro-4-Hydroxyphenyl)-Anthranilic Acid, periplasmatic | H+ [periplasm] + N-(2-Hydroxymethyl-3-Chloro-4-Hydroxyphenyl)-Anthranilic Acid [periplasm] -> H+ [cytosol] + N-(2-Hydroxymethyl-3-Chloro-4-Hydroxyphenyl)-Anthranilic Acid [cytosol] | several | - | - | -
N-(2-Formyl-3-Chlorophenyl) Anthranilic Acid  diffusion extracellular to periplasm | N-(2-Formyl-3-Chlorophenyl) Anthranilic Acid [extracellular space] <-> N-(2-Formyl-3-Chlorophenyl) Anthranilic Acid [periplasm] | several | - | - | -
Glucuronate transport in via proton symport N-(2-Formyl-3-Chlorophenyl) Anthranilic Acid, periplasmatic | H+ [periplasm] + N-(2-Formyl-3-Chlorophenyl) Anthranilic Acid [periplasm] -> H+ [cytosol] + N-(2-Formyl-3-Chlorophenyl) Anthranilic Acid [cytosol] | several | - | - | -
Tolfenamic Acid M4A diffusion extracellular to periplasm | Tolfenamic Acid M4A [extracellular space] <-> Tolfenamic Acid M4A [periplasm] | several | - | - | -
Glucuronate transport in via proton symport Tolfenamic Acid M4A, periplasmatic | H+ [periplasm] + Tolfenamic Acid M4A [periplasm] -> H+ [cytosol] + Tolfenamic Acid M4A [cytosol] | several | - | - | -
N-(2-Methyl-3- Chloro-4-Hydroxyphenyl)-Anthranilic Acid  diffusion extracellular to periplasm | N-(2-Methyl-3- Chloro-4-Hydroxyphenyl)-Anthranilic Acid [extracellular space] <-> N-(2-Methyl-3- Chloro-4-Hydroxyphenyl)-Anthranilic Acid [periplasm] | several | - | - | -
Glucuronate transport in via proton symport N-(2-Methyl-3- Chloro-4-Hydroxyphenyl)-Anthranilic Acid, periplasmatic | H+ [periplasm] + N-(2-Methyl-3- Chloro-4-Hydroxyphenyl)-Anthranilic Acid [periplasm] -> H+ [cytosol] + N-(2-Methyl-3- Chloro-4-Hydroxyphenyl)-Anthranilic Acid [cytosol] | several | - | - | -
Tolfenamic Acid M5A diffusion extracellular to periplasm | Tolfenamic Acid M5A [extracellular space] <-> Tolfenamic Acid M5A [periplasm] | several | - | - | -
Glucuronate transport in via proton symport Tolfenamic Acid M5A, periplasmatic | H+ [periplasm] + Tolfenamic Acid M5A [periplasm] -> H+ [cytosol] + Tolfenamic Acid M5A [cytosol] | several | - | - | -
Tolfenamic Acid M5B diffusion extracellular to periplasm | Tolfenamic Acid M5B [extracellular space] <-> Tolfenamic Acid M5B [periplasm] | several | - | - | -
Glucuronate transport in via proton symport Tolfenamic Acid M5B, periplasmatic | H+ [periplasm] + Tolfenamic Acid M5B [periplasm] -> H+ [cytosol] + Tolfenamic Acid M5B [cytosol] | several | - | - | -
N-(2-Methyl-3-Chloro-5-Hydroxyphenyl)-Anthranilic Acid  diffusion extracellular to periplasm | N-(2-Methyl-3-Chloro-5-Hydroxyphenyl)-Anthranilic Acid [extracellular space] <-> N-(2-Methyl-3-Chloro-5-Hydroxyphenyl)-Anthranilic Acid [periplasm] | several | - | - | -
Glucuronate transport in via proton symport N-(2-Methyl-3-Chloro-5-Hydroxyphenyl)-Anthranilic Acid, periplasmatic | H+ [periplasm] + N-(2-Methyl-3-Chloro-5-Hydroxyphenyl)-Anthranilic Acid [periplasm] -> H+ [cytosol] + N-(2-Methyl-3-Chloro-5-Hydroxyphenyl)-Anthranilic Acid [cytosol] | several | - | - | -
beta-glucuronidase reaction product export N-(2-Methyl-3-Chloro-5-Hydroxyphenyl)-Anthranilic Acid, periplasmatic | N-(2-Methyl-3-Chloro-5-Hydroxyphenyl)-Anthranilic Acid [cytosol] -> N-(2-Methyl-3-Chloro-5-Hydroxyphenyl)-Anthranilic Acid [periplasm] | several | - | - | -
N-(2-Carboxy-3-Chlorophenyl)-Anthranilic Acid  diffusion extracellular to periplasm | N-(2-Carboxy-3-Chlorophenyl)-Anthranilic Acid [extracellular space] <-> N-(2-Carboxy-3-Chlorophenyl)-Anthranilic Acid [periplasm] | several | - | - | -
Glucuronate transport in via proton symport N-(2-Carboxy-3-Chlorophenyl)-Anthranilic Acid, periplasmatic | H+ [periplasm] + N-(2-Carboxy-3-Chlorophenyl)-Anthranilic Acid [periplasm] -> H+ [cytosol] + N-(2-Carboxy-3-Chlorophenyl)-Anthranilic Acid [cytosol] | several | - | - | -
N-(2-Methyl-3-Chloro-4-Metoxyphenyl)-Anthranilic Acid  diffusion extracellular to periplasm | N-(2-Methyl-3-Chloro-4-Metoxyphenyl)-Anthranilic Acid [extracellular space] <-> N-(2-Methyl-3-Chloro-4-Metoxyphenyl)-Anthranilic Acid [periplasm] | several | - | - | -
Glucuronate transport in via proton symport N-(2-Methyl-3-Chloro-4-Metoxyphenyl)-Anthranilic Acid, periplasmatic | H+ [periplasm] + N-(2-Methyl-3-Chloro-4-Metoxyphenyl)-Anthranilic Acid [periplasm] -> H+ [cytosol] + N-(2-Methyl-3-Chloro-4-Metoxyphenyl)-Anthranilic Acid [cytosol] | several | - | - | -
beta-glucuronidase reaction product export Tolfenamic Acid, periplasmatic | Tolfenamic Acid [cytosol] -> Tolfenamic Acid [periplasm] | several | - | - | -
Tolfenamic Acid diffusion extracellular to periplasm | Tolfenamic Acid [extracellular space] <-> Tolfenamic Acid [periplasm] | several | - | - | -
Telmisartan Glucuronide diffusion extracellular to periplasm | Telmisartan Glucuronide [extracellular space] <-> Telmisartan Glucuronide [periplasm] | several | - | - | -
Glucuronate transport in via proton symport Telmisartan Glucuronide, periplasmatic | H+ [periplasm] + Telmisartan Glucuronide [periplasm] -> H+ [cytosol] + Telmisartan Glucuronide [cytosol] | several | - | - | -
beta-glucuronidase reaction product export Telmisartan, periplasmatic | Telmisartan [cytosol] -> Telmisartan [periplasm] | several | - | - | -
Telmisartan diffusion extracellular to periplasm | Telmisartan [extracellular space] <-> Telmisartan [periplasm] | several | - | - | -
beta-glucuronidase reaction product export thiomethyl-conjugate-acetaminophen, periplasmatic | thiomethyl-conjugate-acetaminophen [cytosol] -> thiomethyl-conjugate-acetaminophen [periplasm] | several | - | - | -
thiomethyl-conjugate-acetaminophen diffusion extracellular to periplasm | thiomethyl-conjugate-acetaminophen [extracellular space] <-> thiomethyl-conjugate-acetaminophen [periplasm] | several | - | - | -
Trimethylamine N-oxide diffusion extracellular to periplasm | Trimethylamine N-oxide [extracellular space] <-> Trimethylamine N-oxide [periplasm] | several | - | - | -
trimethylamine diffusion extracellular to periplasm | trimethylamine [extracellular space] <-> trimethylamine [periplasm] | several | - | - | -
Tolcapone N-Acetyl Amino Glucuronide diffusion extracellular to periplasm | Tolcapone N-Acetyl Amino Glucuronide [extracellular space] <-> Tolcapone N-Acetyl Amino Glucuronide [periplasm] | several | - | - | -
Glucuronate transport in via proton symport Tolcapone N-Acetyl Amino Glucuronide, periplasmatic | H+ [periplasm] + Tolcapone N-Acetyl Amino Glucuronide [periplasm] -> H+ [cytosol] + Tolcapone N-Acetyl Amino Glucuronide [cytosol] | several | - | - | -
beta-glucuronidase reaction product export Tolcapone N-Acetyl Amino Metabolite, periplasmatic | Tolcapone N-Acetyl Amino Metabolite [cytosol] -> Tolcapone N-Acetyl Amino Metabolite [periplasm] | several | - | - | -
Tolcapone N-Acetyl Amino Metabolite diffusion extracellular to periplasm | Tolcapone N-Acetyl Amino Metabolite [extracellular space] <-> Tolcapone N-Acetyl Amino Metabolite [periplasm] | several | - | - | -
Tolcapone Amine Glucuronide diffusion extracellular to periplasm | Tolcapone Amine Glucuronide [extracellular space] <-> Tolcapone Amine Glucuronide [periplasm] | several | - | - | -
Glucuronate transport in via proton symport Tolcapone Amine Glucuronide, periplasmatic | H+ [periplasm] + Tolcapone Amine Glucuronide [periplasm] -> H+ [cytosol] + Tolcapone Amine Glucuronide [cytosol] | several | - | - | -
beta-glucuronidase reaction product export Tolcapone Amine Derivative, periplasmatic | Tolcapone Amine Derivative [cytosol] -> Tolcapone Amine Derivative [periplasm] | several | - | - | -
Tolcapone Amine Derivative diffusion extracellular to periplasm | Tolcapone Amine Derivative [extracellular space] <-> Tolcapone Amine Derivative [periplasm] | several | - | - | -
Tolcapone 3-Beta-D-Glucuronide diffusion extracellular to periplasm | Tolcapone 3-Beta-D-Glucuronide [extracellular space] <-> Tolcapone 3-Beta-D-Glucuronide [periplasm] | several | - | - | -
Glucuronate transport in via proton symport Tolcapone 3-Beta-D-Glucuronide, periplasmatic | H+ [periplasm] + Tolcapone 3-Beta-D-Glucuronide [periplasm] -> H+ [cytosol] + Tolcapone 3-Beta-D-Glucuronide [cytosol] | several | - | - | -
beta-glucuronidase reaction product export Tolcapone?Ñ?è, periplasmatic | Tolcapone [cytosol] -> Tolcapone [periplasm] | several | - | - | -
Tolcapone?Ñ?è diffusion extracellular to periplasm | Tolcapone [extracellular space] <-> Tolcapone [periplasm] | several | - | - | -
beta-glucuronidase reaction product export Tempol Hydroxylamine, periplasmatic | Tempol Hydroxylamine [cytosol] -> Tempol Hydroxylamine [periplasm] | several | - | - | -
Tempol Hydroxylamine diffusion extracellular to periplasm | Tempol Hydroxylamine [extracellular space] <-> Tempol Hydroxylamine [periplasm] | several | - | - | -
Tempol 1-O-Glucuronide And 4-O-Glucoside diffusion extracellular to periplasm | Tempol 1-O-Glucuronide And 4-O-Glucoside [extracellular space] <-> Tempol 1-O-Glucuronide And 4-O-Glucoside [periplasm] | several | - | - | -
Glucuronate transport in via proton symport Tempol 1-O-Glucuronide And 4-O-Glucoside, periplasmatic | H+ [periplasm] + Tempol 1-O-Glucuronide And 4-O-Glucoside [periplasm] -> H+ [cytosol] + Tempol 1-O-Glucuronide And 4-O-Glucoside [cytosol] | several | - | - | -
Tempol 4-O-Glucuronide diffusion extracellular to periplasm | Tempol 4-O-Glucuronide [extracellular space] <-> Tempol 4-O-Glucuronide [periplasm] | several | - | - | -
Glucuronate transport in via proton symport Tempol 4-O-Glucuronide, periplasmatic | H+ [periplasm] + Tempol 4-O-Glucuronide [periplasm] -> H+ [cytosol] + Tempol 4-O-Glucuronide [cytosol] | several | - | - | -
beta-glucuronidase reaction product export Tempol 4-O-Glucoside, periplasmatic | Tempol 4-O-Glucoside [cytosol] -> Tempol 4-O-Glucoside [periplasm] | several | - | - | -
Tempol 4-O-Glucoside diffusion extracellular to periplasm | Tempol 4-O-Glucoside [extracellular space] <-> Tempol 4-O-Glucoside [periplasm] | several | - | - | -
Trehalose diffusion extracellular to periplasm | Trehalose [extracellular space] <-> Trehalose [periplasm] | several | - | - | -
trehalose transport via PEP:Pyr PTS, periplasmatic | Phosphoenolpyruvate [cytosol] + Trehalose [periplasm] -> Pyruvate [cytosol] + alpha,alpha-Trehalose 6-phosphate [cytosol] | several | 2.7.1.69 | - | -
L-tryptophan diffusion extracellular to periplasm | L-tryptophan [extracellular space] <-> L-tryptophan [periplasm] | several | - | - | -
L-tryptophan reversible transport via proton symport, periplasmatic | H+ [periplasm] + L-tryptophan [periplasm] <-> H+ [cytosol] + L-tryptophan [cytosol] | several | - | - | -
thiomethyl-sulphoxide-acetaminophen-glucuronide diffusion extracellular to periplasm | thiomethyl-sulphoxide-acetaminophen-glucuronide [extracellular space] <-> thiomethyl-sulphoxide-acetaminophen-glucuronide [periplasm] | several | - | - | -
Glucuronate transport in via proton symport thiomethyl-sulphoxide-acetaminophen-glucuronide, periplasmatic | H+ [periplasm] + thiomethyl-sulphoxide-acetaminophen-glucuronide [periplasm] -> H+ [cytosol] + thiomethyl-sulphoxide-acetaminophen-glucuronide [cytosol] | several | - | - | -
thiosulfate(2-) diffusion extracellular to periplasm | thiosulfate(2-) [extracellular space] <-> thiosulfate(2-) [periplasm] | several | - | - | -
thiosulfate transport via ABC system, periplasmatic | ATP [cytosol] + H2O [cytosol] + thiosulfate(2-) [periplasm] -> ADP [cytosol] + H+ [cytosol] + phosphate [cytosol] + thiosulfate(2-) [cytosol] | several | 3.6.3.25 | - | -
tetradecanoate (n-C14:0) diffusion extracellular to periplasm | tetradecanoate (n-C14:0) [extracellular space] <-> tetradecanoate (n-C14:0) [periplasm] | several | - | - | -
Tetradecanoate transport via proton symport, periplasmatic | H+ [periplasm] + tetradecanoate (n-C14:0) [periplasm] -> H+ [cytosol] + tetradecanoate (n-C14:0) [cytosol] | several | - | - | -
L-tyrosine diffusion extracellular to periplasm | L-tyrosine [extracellular space] <-> L-tyrosine [periplasm] | several | - | - | -
L-tyrosine reversible transport via proton symport, periplasmatic | H+ [periplasm] + L-tyrosine [periplasm] <-> H+ [cytosol] + L-tyrosine [cytosol] | several | - | - | -
uracil diffusion extracellular to periplasm | uracil [extracellular space] <-> uracil [periplasm] | several | - | - | -
uracil transport in via proton symport, periplasmatic | H+ [periplasm] + uracil [periplasm] -> H+ [cytosol] + uracil [cytosol] | several | - | - | -
Uridine diffusion extracellular to periplasm | Uridine [extracellular space] <-> Uridine [periplasm] | several | - | - | -
Uridine Transport in via Proton Symport Reversible, periplasmatic | H+ [periplasm] + Uridine [periplasm] <-> H+ [cytosol] + Uridine [cytosol] | several | - | - | -
Uridine Transport in via Sodium Symport, periplasmatic | Sodium [periplasm] + Uridine [periplasm] -> Sodium [cytosol] + Uridine [cytosol] | several | - | - | -
L-valine diffusion extracellular to periplasm | L-valine [extracellular space] <-> L-valine [periplasm] | several | - | - | -
L-valine transport via ABC system, periplasmatic | ATP [cytosol] + H2O [cytosol] + L-valine [periplasm] -> ADP [cytosol] + H+ [cytosol] + phosphate [cytosol] + L-valine [cytosol] | several | - | - | -
L-valine reversible transport via proton symport, periplasmatic | H+ [periplasm] + L-valine [periplasm] <-> H+ [cytosol] + L-valine [cytosol] | several | - | - | -
Xanthine diffusion extracellular to periplasm | Xanthine [extracellular space] <-> Xanthine [periplasm] | several | - | - | -
xanthine transport in via proton symport, periplasmatic | H+ [periplasm] + Xanthine [periplasm] -> H+ [cytosol] + Xanthine [cytosol] | several | - | - | -
xanthosine diffusion extracellular to periplasm | xanthosine [extracellular space] <-> xanthosine [periplasm] | several | - | - | -
Xanthosine transport via proton symport (periplasm), periplasmatic | H+ [periplasm] + xanthosine [periplasm] <-> H+ [cytosol] + xanthosine [cytosol] | several | - | - | -
aldehydo-D-xylose diffusion extracellular to periplasm | aldehydo-D-xylose [extracellular space] <-> aldehydo-D-xylose [periplasm] | several | - | - | -
D-xylose transport via ABC system, periplasmatic | ATP [cytosol] + H2O [cytosol] + aldehydo-D-xylose [periplasm] -> ADP [cytosol] + H+ [cytosol] + phosphate [cytosol] + aldehydo-D-xylose [cytosol] | several | - | - | -
D-Xylose Reversible Transport, periplasmatic | aldehydo-D-xylose [periplasm] <-> aldehydo-D-xylose [cytosol] | several | - | - | -
Zinc diffusion extracellular to periplasm | Zinc [extracellular space] <-> Zinc [periplasm] | several | - | - | -
zinc transport via ABC system, periplasmatic | ATP [cytosol] + H2O [cytosol] + Zinc [periplasm] -> ADP [cytosol] + H+ [cytosol] + phosphate [cytosol] + Zinc [cytosol] | several | 3.6.3.5 | - | -